blankName (JBiaggi/GECKO): Transport, ER membrane
Organism: Yarrowia lipolytica CLIB122
108 reactions.

reaction | equation | compartment | EC | gene rule | PMID
H2O transport, cytoplasm-ER membrane | H2O [cytoplasm] → H2O [endoplasmic reticulum membrane] | several | - | - | -
H2O transport, cytoplasm-ER membrane (reversible) | H2O [endoplasmic reticulum membrane] → H2O [cytoplasm] | several | - | - | -
CO2 transport, cytoplasm-ER membrane | carbon dioxide [cytoplasm] → carbon dioxide [endoplasmic reticulum membrane] | several | - | - | -
CO2 transport, cytoplasm-ER membrane (reversible) | carbon dioxide [endoplasmic reticulum membrane] → carbon dioxide [cytoplasm] | several | - | - | -
coenzyme A transport, cytoplasm-ER membrane | coenzyme A [cytoplasm] → coenzyme A [endoplasmic reticulum membrane] | several | - | - | -
coenzyme A transport, cytoplasm-ER membrane (reversible) | coenzyme A [endoplasmic reticulum membrane] → coenzyme A [cytoplasm] | several | - | - | -
NADPH transport, cytoplasm-ER membrane | NADPH [cytoplasm] → NADPH [endoplasmic reticulum membrane] | several | - | - | -
NADPH transport, cytoplasm-ER membrane (reversible) | NADPH [endoplasmic reticulum membrane] → NADPH [cytoplasm] | several | - | - | -
O2 transport, cytoplasm-ER membrane | oxygen [cytoplasm] → oxygen [endoplasmic reticulum membrane] | several | - | - | -
O2 transport, cytoplasm-ER membrane (reversible) | oxygen [endoplasmic reticulum membrane] → oxygen [cytoplasm] | several | - | - | -
NADH transport, cytoplasm-ER membrane | NADH [cytoplasm] → NADH [endoplasmic reticulum membrane] | several | - | - | -
NADH transport, cytoplasm-ER membrane (reversible) | NADH [endoplasmic reticulum membrane] → NADH [cytoplasm] | several | - | - | -
NAD transport, cytoplasm-ER membrane | NAD [cytoplasm] → NAD [endoplasmic reticulum membrane] | several | - | - | -
NAD transport, cytoplasm-ER membrane (reversible) | NAD [endoplasmic reticulum membrane] → NAD [cytoplasm] | several | - | - | -
diphosphate transport, cytoplasm-ER membrane | diphosphate [cytoplasm] → diphosphate [endoplasmic reticulum membrane] | several | - | - | -
diphosphate transport, cytoplasm-ER membrane (reversible) | diphosphate [endoplasmic reticulum membrane] → diphosphate [cytoplasm] | several | - | - | -
phosphate transport, cytoplasm-ER membrane | phosphate [cytoplasm] → phosphate [endoplasmic reticulum membrane] | several | - | - | -
phosphate transport, cytoplasm-ER membrane (reversible) | phosphate [endoplasmic reticulum membrane] → phosphate [cytoplasm] | several | - | - | -
CMP transport, cytoplasm-ER membrane | CMP [cytoplasm] → CMP [endoplasmic reticulum membrane] | several | - | - | -
CMP transport, cytoplasm-ER membrane (reversible) | CMP [endoplasmic reticulum membrane] → CMP [cytoplasm] | several | - | - | -
ATP transport, cytoplasm-ER membrane | ATP [cytoplasm] → ATP [endoplasmic reticulum membrane] | several | - | - | -
ATP transport, cytoplasm-ER membrane (reversible) | ATP [endoplasmic reticulum membrane] → ATP [cytoplasm] | several | - | - | -
AMP transport, cytoplasm-ER membrane | AMP [cytoplasm] → AMP [endoplasmic reticulum membrane] | several | - | - | -
AMP transport, cytoplasm-ER membrane (reversible) | AMP [endoplasmic reticulum membrane] → AMP [cytoplasm] | several | - | - | -
laurate transport, cytoplasm-ER membrane | laurate [cytoplasm] → laurate [endoplasmic reticulum membrane] | several | - | - | -
laurate transport, cytoplasm-ER membrane (reversible) | laurate [endoplasmic reticulum membrane] → laurate [cytoplasm] | several | - | - | -
myristate transport, cytoplasm-ER membrane | myristate [cytoplasm] → myristate [endoplasmic reticulum membrane] | several | - | - | -
myristate transport, cytoplasm-ER membrane (reversible) | myristate [endoplasmic reticulum membrane] → myristate [cytoplasm] | several | - | - | -
palmitate transport, cytoplasm-ER membrane | palmitate [cytoplasm] → palmitate [endoplasmic reticulum membrane] | several | - | - | -
palmitate transport, cytoplasm-ER membrane (reversible) | palmitate [endoplasmic reticulum membrane] → palmitate [cytoplasm] | several | - | - | -
palmitoleate transport, cytoplasm-ER membrane | palmitoleate [cytoplasm] → palmitoleate [endoplasmic reticulum membrane] | several | - | - | -
palmitoleate transport, cytoplasm-ER membrane (reversible) | palmitoleate [endoplasmic reticulum membrane] → palmitoleate [cytoplasm] | several | - | - | -
stearate transport, cytoplasm-ER membrane | stearate [cytoplasm] → stearate [endoplasmic reticulum membrane] | several | - | - | -
stearate transport, cytoplasm-ER membrane (reversible) | stearate [endoplasmic reticulum membrane] → stearate [cytoplasm] | several | - | - | -
oleate transport, cytoplasm-ER membrane | oleate [cytoplasm] → oleate [endoplasmic reticulum membrane] | several | - | - | -
oleate transport, cytoplasm-ER membrane (reversible) | oleate [endoplasmic reticulum membrane] → oleate [cytoplasm] | several | - | - | -
malonyl-CoA transport, cytoplasm-ER membrane | malonyl-CoA [cytoplasm] → malonyl-CoA [endoplasmic reticulum membrane] | several | - | - | -
malonyl-CoA transport, cytoplasm-ER membrane (reversible) | malonyl-CoA [endoplasmic reticulum membrane] → malonyl-CoA [cytoplasm] | several | - | - | -
lauroyl-CoA transport, cytoplasm-ER membrane | lauroyl-CoA [cytoplasm] → lauroyl-CoA [endoplasmic reticulum membrane] | several | - | - | -
lauroyl-CoA transport, cytoplasm-ER membrane (reversible) | lauroyl-CoA [endoplasmic reticulum membrane] → lauroyl-CoA [cytoplasm] | several | - | - | -
myristoyl-CoA transport, cytoplasm-ER membrane | myristoyl-CoA [cytoplasm] → myristoyl-CoA [endoplasmic reticulum membrane] | several | - | - | -
myristoyl-CoA transport, cytoplasm-ER membrane (reversible) | myristoyl-CoA [endoplasmic reticulum membrane] → myristoyl-CoA [cytoplasm] | several | - | - | -
palmitoyl-CoA transport, cytoplasm-ER membrane | palmitoyl-CoA [cytoplasm] → palmitoyl-CoA [endoplasmic reticulum membrane] | several | - | - | -
palmitoyl-CoA transport, cytoplasm-ER membrane (reversible) | palmitoyl-CoA [endoplasmic reticulum membrane] → palmitoyl-CoA [cytoplasm] | several | - | - | -
palmitoleoyl-CoA transport, cytoplasm-ER membrane | palmitoleoyl-CoA [cytoplasm] → palmitoleoyl-CoA [endoplasmic reticulum membrane] | several | - | - | -
palmitoleoyl-CoA transport, cytoplasm-ER membrane (reversible) | palmitoleoyl-CoA [endoplasmic reticulum membrane] → palmitoleoyl-CoA [cytoplasm] | several | - | - | -
stearoyl-CoA transport, cytoplasm-ER membrane | stearoyl-CoA [cytoplasm] → stearoyl-CoA [endoplasmic reticulum membrane] | several | - | - | -
stearoyl-CoA transport, cytoplasm-ER membrane (reversible) | stearoyl-CoA [endoplasmic reticulum membrane] → stearoyl-CoA [cytoplasm] | several | - | - | -
oleoyl-CoA transport, cytoplasm-ER membrane | oleoyl-CoA [cytoplasm] → oleoyl-CoA [endoplasmic reticulum membrane] | several | - | - | -
oleoyl-CoA transport, cytoplasm-ER membrane (reversible) | oleoyl-CoA [endoplasmic reticulum membrane] → oleoyl-CoA [cytoplasm] | several | - | - | -
icosanoyl-CoA transport, cytoplasm-ER membrane | icosanoyl-CoA [cytoplasm] → icosanoyl-CoA [endoplasmic reticulum membrane] | several | - | - | -
icosanoyl-CoA transport, cytoplasm-ER membrane (reversible) | icosanoyl-CoA [endoplasmic reticulum membrane] → icosanoyl-CoA [cytoplasm] | several | - | - | -
docosanoyl-CoA transport, cytoplasm-ER membrane | docosanoyl-CoA [cytoplasm] → docosanoyl-CoA [endoplasmic reticulum membrane] | several | - | - | -
docosanoyl-CoA transport, cytoplasm-ER membrane (reversible) | docosanoyl-CoA [endoplasmic reticulum membrane] → docosanoyl-CoA [cytoplasm] | several | - | - | -
tetracosanoyl-CoA transport, cytoplasm-ER membrane | tetracosanoyl-CoA [cytoplasm] → tetracosanoyl-CoA [endoplasmic reticulum membrane] | several | - | - | -
tetracosanoyl-CoA transport, cytoplasm-ER membrane (reversible) | tetracosanoyl-CoA [endoplasmic reticulum membrane] → tetracosanoyl-CoA [cytoplasm] | several | - | - | -
hexacosanoyl-CoA transport, cytoplasm-ER membrane | hexacosanoyl-CoA [cytoplasm] → hexacosanoyl-CoA [endoplasmic reticulum membrane] | several | - | - | -
hexacosanoyl-CoA transport, cytoplasm-ER membrane (reversible) | hexacosanoyl-CoA [endoplasmic reticulum membrane] → hexacosanoyl-CoA [cytoplasm] | several | - | - | -
H+ transport, cytoplasm-ER membrane | H+_p+1 [cytoplasm] → H+_p+1 [endoplasmic reticulum membrane] | several | - | - | -
H+ transport, cytoplasm-ER membrane (reversible) | H+_p+1 [endoplasmic reticulum membrane] → H+_p+1 [cytoplasm] | several | - | - | -
NADP(+) transport, cytoplasm-ER membrane | NADP(+) [cytoplasm] → NADP(+) [endoplasmic reticulum membrane] | several | - | - | -
NADP(+) transport, cytoplasm-ER membrane (reversible) | NADP(+) [endoplasmic reticulum membrane] → NADP(+) [cytoplasm] | several | - | - | -
glycerol 3-phosphate transport, cytoplasm-ER membrane | glycerol 3-phosphate [cytoplasm] → glycerol 3-phosphate [endoplasmic reticulum membrane] | several | - | - | -
glycerol 3-phosphate transport, cytoplasm-ER membrane (reversible) | glycerol 3-phosphate [endoplasmic reticulum membrane] → glycerol 3-phosphate [cytoplasm] | several | - | - | -
dihydroxyacetone phosphate transport, cytoplasm-ER membrane | dihydroxyacetone phosphate [cytoplasm] → dihydroxyacetone phosphate [endoplasmic reticulum membrane] | several | - | - | -
dihydroxyacetone phosphate transport, cytoplasm-ER membrane (reversible) | dihydroxyacetone phosphate [endoplasmic reticulum membrane] → dihydroxyacetone phosphate [cytoplasm] | several | - | - | -
CTP transport, cytoplasm-ER membrane | CTP [cytoplasm] → CTP [endoplasmic reticulum membrane] | several | - | - | -
CTP transport, cytoplasm-ER membrane (reversible) | CTP [endoplasmic reticulum membrane] → CTP [cytoplasm] | several | - | - | -
CDP transport, cytoplasm-ER membrane | CDP [cytoplasm] → CDP [endoplasmic reticulum membrane] | several | - | - | -
CDP transport, cytoplasm-ER membrane (reversible) | CDP [endoplasmic reticulum membrane] → CDP [cytoplasm] | several | - | - | -
CDP-ethanolamine transport, cytoplasm-ER membrane | CDP-ethanolamine [cytoplasm] → CDP-ethanolamine [endoplasmic reticulum membrane] | several | - | - | -
CDP-ethanolamine transport, cytoplasm-ER membrane (reversible) | CDP-ethanolamine [endoplasmic reticulum membrane] → CDP-ethanolamine [cytoplasm] | several | - | - | -
CDP-choline transport, cytoplasm-ER membrane | CDP-choline [cytoplasm] → CDP-choline [endoplasmic reticulum membrane] | several | - | - | -
CDP-choline transport, cytoplasm-ER membrane (reversible) | CDP-choline [endoplasmic reticulum membrane] → CDP-choline [cytoplasm] | several | - | - | -
L-serine transport, cytoplasm-ER membrane | L-serine [cytoplasm] → L-serine [endoplasmic reticulum membrane] | several | - | - | -
L-serine transport, cytoplasm-ER membrane (reversible) | L-serine [endoplasmic reticulum membrane] → L-serine [cytoplasm] | several | - | - | -
myo-inositol transport, cytoplasm-ER membrane | myo-inositol [cytoplasm] → myo-inositol [endoplasmic reticulum membrane] | several | - | - | -
myo-inositol transport, cytoplasm-ER membrane (reversible) | myo-inositol [endoplasmic reticulum membrane] → myo-inositol [cytoplasm] | several | - | - | -
S-adenosyl-L-methionine transport, cytoplasm-ER membrane | S-adenosyl-L-methionine [cytoplasm] → S-adenosyl-L-methionine [endoplasmic reticulum membrane] | several | - | - | -
S-adenosyl-L-methionine transport, cytoplasm-ER membrane (reversible) | S-adenosyl-L-methionine [endoplasmic reticulum membrane] → S-adenosyl-L-methionine [cytoplasm] | several | - | - | -
S-adenosyl-L-homocysteine transport, cytoplasm-ER membrane | S-adenosyl-L-homocysteine [cytoplasm] → S-adenosyl-L-homocysteine [endoplasmic reticulum membrane] | several | - | - | -
S-adenosyl-L-homocysteine transport, cytoplasm-ER membrane (reversible) | S-adenosyl-L-homocysteine [endoplasmic reticulum membrane] → S-adenosyl-L-homocysteine [cytoplasm] | several | - | - | -
episterol transport, cytoplasm-ER membrane | episterol [cytoplasm] → episterol [endoplasmic reticulum membrane] | several | - | - | -
episterol transport, cytoplasm-ER membrane (reversible) | episterol [endoplasmic reticulum membrane] → episterol [cytoplasm] | several | - | - | -
fecosterol transport, cytoplasm-ER membrane | fecosterol [cytoplasm] → fecosterol [endoplasmic reticulum membrane] | several | - | - | -
fecosterol transport, cytoplasm-ER membrane (reversible) | fecosterol [endoplasmic reticulum membrane] → fecosterol [cytoplasm] | several | - | - | -
lanosterol transport, cytoplasm-ER membrane | lanosterol [cytoplasm] → lanosterol [endoplasmic reticulum membrane] | several | - | - | -
lanosterol transport, cytoplasm-ER membrane (reversible) | lanosterol [endoplasmic reticulum membrane] → lanosterol [cytoplasm] | several | - | - | -
ergosterol transport, cytoplasm-ER membrane | ergosterol [cytoplasm] → ergosterol [endoplasmic reticulum membrane] | several | - | - | -
ergosterol transport, cytoplasm-ER membrane (reversible) | ergosterol [endoplasmic reticulum membrane] → ergosterol [cytoplasm] | several | - | - | -
zymosterol transport, cytoplasm-ER membrane | zymosterol [cytoplasm] → zymosterol [endoplasmic reticulum membrane] | several | - | - | -
zymosterol transport, cytoplasm-ER membrane (reversible) | zymosterol [endoplasmic reticulum membrane] → zymosterol [cytoplasm] | several | - | - | -
diglyceride transport, cytoplasm-ER membrane | diglyceride [cytoplasm] → diglyceride [endoplasmic reticulum membrane] | several | - | - | -
diglyceride transport, cytoplasm-ER membrane (reversible) | diglyceride [endoplasmic reticulum membrane] → diglyceride [cytoplasm] | several | - | - | -
1-phosphatidyl-1D-myo-inositol transport, cytoplasm-ER membrane | 1-phosphatidyl-1D-myo-inositol [cytoplasm] → 1-phosphatidyl-1D-myo-inositol [endoplasmic reticulum membrane] | several | - | - | -
1-phosphatidyl-1D-myo-inositol transport, cytoplasm-ER membrane (reversible) | 1-phosphatidyl-1D-myo-inositol [endoplasmic reticulum membrane] → 1-phosphatidyl-1D-myo-inositol [cytoplasm] | several | - | - | -
sn-glycero-3-phosphocholine transport, ER membrane-cytoplasm | sn-glycero-3-phosphocholine [endoplasmic reticulum membrane] → sn-glycero-3-phosphocholine [cytoplasm] | several | - | - | -
sn-glycero-3-phosphocholine transport, ER membrane-cytoplasm (reversible) | sn-glycero-3-phosphocholine [cytoplasm] → sn-glycero-3-phosphocholine [endoplasmic reticulum membrane] | several | - | - | -
phosphatidyl-L-serine transport, ER membrane-cytoplasm | phosphatidyl-L-serine [endoplasmic reticulum membrane] → phosphatidyl-L-serine [cytoplasm] | several | - | - | -
phosphatidyl-L-serine transport, ER membrane-cytoplasm (reversible) | phosphatidyl-L-serine [cytoplasm] → phosphatidyl-L-serine [endoplasmic reticulum membrane] | several | - | - | -
phosphatidylcholine transport, ER membrane-cytoplasm | phosphatidylcholine [endoplasmic reticulum membrane] → phosphatidylcholine [cytoplasm] | several | - | - | -
phosphatidylcholine transport, ER membrane-cytoplasm (reversible) | phosphatidylcholine [cytoplasm] → phosphatidylcholine [endoplasmic reticulum membrane] | several | - | - | -
phosphatidylethanolamine transport, ER membrane-cytoplasm | phosphatidylethanolamine [endoplasmic reticulum membrane] → phosphatidylethanolamine [cytoplasm] | several | - | - | -
phosphatidylethanolamine transport, ER membrane-cytoplasm (reversible) | phosphatidylethanolamine [cytoplasm] → phosphatidylethanolamine [endoplasmic reticulum membrane] | several | - | - | -
triglyceride transport, ER membrane-cytoplasm | triglyceride [endoplasmic reticulum membrane] → triglyceride [cytoplasm] | several | - | - | -
triglyceride transport, ER membrane-cytoplasm (reversible) | triglyceride [cytoplasm] → triglyceride [endoplasmic reticulum membrane] | several | - | - | -
linoleoyl-CoA transport, cytoplasm-ER membrane | linoleoyl-CoA [cytoplasm] → linoleoyl-CoA [endoplasmic reticulum membrane] | several | - | - | -
linoleoyl-CoA transport, cytoplasm-ER membrane (reversible) | linoleoyl-CoA [endoplasmic reticulum membrane] → linoleoyl-CoA [cytoplasm] | several | - | - | -